Galactose metabolism - Xanthomonas citri pv. fuscans
KEGG pathway xfu00052
Organism: Xanthomonas citri pv. fuscans (Prokaryotes > Bacteria > other Gammaproteobacteria > Xanthomonas)
The steps and any description are KEGG's general ones. This genome's genes are matched to them by orthology.
Class: Metabolism > Carbohydrate metabolism

[Galactonate degradation, De Ley-Doudoroff pathway, galactonate => glycerate-3P (module M00552, complete in this genome)]
(1) D-Galactonate => 2-Dehydro-3-deoxy-D-galactonate. D-Galactonate <=> 2-Dehydro-3-deoxy-D-galactonate + H2O (R03033, EC 4.2.1.6). Catalysed by galactonate dehydratase: dgoD (XFF4834R_chr27470).
(2) 2-Dehydro-3-deoxy-D-galactonate => 2-Dehydro-3-deoxy-6-phospho-D-galactonate. ATP + 2-Dehydro-3-deoxy-D-galactonate <=> ADP + 2-Dehydro-3-deoxy-6-phospho-D-galactonate (R03387, EC 2.7.1.58). Catalysed by 2-dehydro-3-deoxygalactonokinase: dgoK (XFF4834R_chr27490).
(3) 2-Dehydro-3-deoxy-6-phospho-D-galactonate => D-Glyceraldehyde 3-phosphate. 2-Dehydro-3-deoxy-6-phospho-D-galactonate <=> Pyruvate + D-Glyceraldehyde 3-phosphate (R01064, EC 4.1.2.21). Catalysed by 2-dehydro-3-deoxyphosphogalactonate aldolase: dgoA (XFF4834R_chr27460).
(4) D-Glyceraldehyde 3-phosphate => 3-Phospho-D-glyceroyl phosphate. D-Glyceraldehyde 3-phosphate + Orthophosphate + NAD+ <=> 3-Phospho-D-glyceroyl phosphate + NADH + H+ (R01061, EC 1.2.1.12). Catalysed by glyceraldehyde 3-phosphate dehydrogenase (phosphorylating): gapA (XFF4834R_chr12980).
(5) 3-Phospho-D-glyceroyl phosphate => 3-Phospho-D-glycerate. ATP + 3-Phospho-D-glycerate <=> ADP + 3-Phospho-D-glyceroyl phosphate (R01512, EC 2.7.2.3). Catalysed by phosphoglycerate kinase: pgk (XFF4834R_chr13020).

[UDP-Galf biosynthesis, UDP-Glc => UDP-Galf (module M01004, complete in this genome)]
(1) UDP-glucose <=> UDP-alpha-D-galactose (R00291, EC 5.1.3.2). Catalysed by UDP-glucose 4-epimerase: galE (XFF4834R_chr36310).
(2) UDP-alpha-D-galactose <=> UDP-alpha-D-galactofuranose (R00505, EC 5.4.99.9). Catalysed by UDP-galactopyranose mutase: glf (XFF4834R_chr36330).

[Further reactions]
D-Galactose <=> alpha-D-Galactose (R10619, EC 5.1.3.3). Catalysed by aldose 1-epimerase: galM (XFF4834R_chr32480).
D-Tagatose 6-phosphate <=> D-Tagatose 1,6-bisphosphate. D-Tagatose 6-phosphate + ATP <=> D-Tagatose 1,6-bisphosphate + ADP (R03236, EC 2.7.1.11). Catalysed by ATP-dependent phosphofructokinase / diphosphate-dependent phosphofructokinase: pfkA (XFF4834R_chr12090).
D-Galactose => D-Galactono-1,4-lactone. D-Galactose + NAD+ <=> D-Galactono-1,4-lactone + NADH + H+ (R01094, EC 1.1.1.48). Catalysed by D-galactose 1-dehydrogenase: XFF4834R_chr08000.
D-Galactose => D-Galactono-1,4-lactone. D-Galactose + NADP+ <=> D-Galactono-1,4-lactone + NADPH + H+ (R01097, EC 1.1.1.48). Catalysed by D-galactose 1-dehydrogenase: XFF4834R_chr08000.
Lactose => alpha-D-Glucose + D-Galactose. Lactose + H2O <=> alpha-D-Glucose + D-Galactose (R01678, EC 3.2.1.23). Catalysed by beta-galactosidase: lacZ2 (XFF4834R_chr07170), XFF4834R_chr31980, lacZ1 (XFF4834R_chr41230).
alpha-D-Glucose <=> alpha-D-Glucose 6-phosphate. ATP + alpha-D-Glucose <=> ADP + alpha-D-Glucose 6-phosphate (R01786, EC 2.7.1.2). Catalysed by glucokinase: nagKIIB (XFF4834R_chr15120), nagKIIA (XFF4834R_chr15640), glk (XFF4834R_chr21750).
Galactan => D-Galactose. Galactan + H2O <=> D-Galactose + Galactan (R01105, EC 3.2.1.23). Catalysed by beta-galactosidase: lacZ2, XFF4834R_chr31980, lacZ1; beta-galactosidase: XFF4834R_chr15460.
Sucrose => D-Glucose + D-Fructose. Sucrose + H2O <=> D-Fructose + D-Glucose (R00801, EC 3.2.1.20). Catalysed by alpha-glucosidase: XFF4834R_chr13280, XFF4834R_chr26360.
D-Glucose 1-phosphate <=> UDP-glucose. UTP + D-Glucose 1-phosphate <=> Diphosphate + UDP-glucose (R00289, EC 2.7.7.9). Catalysed by UTP--glucose-1-phosphate uridylyltransferase: galU (XFF4834R_chr22950).
D-Glucose 1-phosphate <=> alpha-D-Glucose 6-phosphate (R00959, EC 5.4.2.2). Catalysed by phosphomannomutase / phosphoglucomutase: xanA (XFF4834R_chr34730), XFF4834R_chr38000.

[Modules complete in this genome]
Galactonate degradation, De Ley-Doudoroff pathway, galactonate => glycerate-3P (M00552)
UDP-Galf biosynthesis, UDP-Glc => UDP-Galf (M01004)
